A KEGG organism pathway
Organism: Pseudomonas sp. VLB120 (Prokaryotes > Bacteria > other Gammaproteobacteria > Pseudomonas)
Projected from a reference pathway through KEGG orthologs, so not all of it need apply to this organism.
Only part of this genome's gene assignments is listed here.

Reaction sequence 1:
1. Pyruvate => (S)-2-Acetolactate. (S)-2-Acetolactate + CO2 <=> 2 Pyruvate (R00226, EC 2.2.1.6). Catalysed by acetolactate synthase I/II/III large subunit: PVLB_03695, PVLB_04985, PVLB_05770, PVLB_18270, PVLB_26092; acetolactate synthase I/III small subunit: ilvH (PVLB_03700).
2. (S)-2-Acetolactate <=> 3-Hydroxy-3-methyl-2-oxobutanoic acid (R05071, EC 1.1.1.86). Catalysed by ketol-acid reductoisomerase: PVLB_03705.
3. 3-Hydroxy-3-methyl-2-oxobutanoic acid => (R)-2,3-Dihydroxy-3-methylbutanoate. (R)-2,3-Dihydroxy-3-methylbutanoate + NADP+ <=> 3-Hydroxy-3-methyl-2-oxobutanoic acid + NADPH + H+ (R04440, EC 1.1.1.86). Catalysed by ketol-acid reductoisomerase: PVLB_03705.
- Alternative to steps 2-3: (S)-2-Acetolactate => (R)-2,3-Dihydroxy-3-methylbutanoate. (R)-2,3-Dihydroxy-3-methylbutanoate + NADP+ <=> (S)-2-Acetolactate + NADPH + H+ (R04439, EC 1.1.1.86). Catalysed by ketol-acid reductoisomerase: PVLB_03705.
4. (R)-2,3-Dihydroxy-3-methylbutanoate => 3-Methyl-2-oxobutanoic acid. (R)-2,3-Dihydroxy-3-methylbutanoate <=> 3-Methyl-2-oxobutanoic acid + H2O (R04441, EC 4.2.1.9). Catalysed by dihydroxy-acid dehydratase: PVLB_01425.
5. 3-Methyl-2-oxobutanoic acid <=> L-Valine. L-Valine + 2-Oxoglutarate <=> 3-Methyl-2-oxobutanoic acid + L-Glutamate (R01214, EC 2.6.1.42). Catalysed by branched-chain amino acid aminotransferase: PVLB_10475.
6. New starting compound: 2-Oxobutanoate => (S)-2-Aceto-2-hydroxybutanoate. Pyruvate + 2-Oxobutanoate <=> (S)-2-Aceto-2-hydroxybutanoate + CO2 (R08648, EC 2.2.1.6). Catalysed by acetolactate synthase I/II/III large subunit: PVLB_03695, PVLB_04985, PVLB_05770, PVLB_18270, PVLB_26092; acetolactate synthase I/III small subunit: ilvH.
7. (S)-2-Aceto-2-hydroxybutanoate <=> (R)-3-Hydroxy-3-methyl-2-oxopentanoate (R05069, EC 1.1.1.86). Catalysed by ketol-acid reductoisomerase: PVLB_03705.
8. (R)-3-Hydroxy-3-methyl-2-oxopentanoate => (R)-2,3-Dihydroxy-3-methylpentanoate. (R)-2,3-Dihydroxy-3-methylpentanoate + NADP+ <=> (R)-3-Hydroxy-3-methyl-2-oxopentanoate + NADPH + H+ (R05068, EC 1.1.1.86). Catalysed by ketol-acid reductoisomerase: PVLB_03705.
9. (R)-2,3-Dihydroxy-3-methylpentanoate => (S)-3-Methyl-2-oxopentanoic acid. (R)-2,3-Dihydroxy-3-methylpentanoate <=> (S)-3-Methyl-2-oxopentanoic acid + H2O (R05070, EC 4.2.1.9). Catalysed by dihydroxy-acid dehydratase: PVLB_01425.
10. (S)-3-Methyl-2-oxopentanoic acid <=> L-Isoleucine. L-Isoleucine + 2-Oxoglutarate <=> (S)-3-Methyl-2-oxopentanoic acid + L-Glutamate (R02199, EC 2.6.1.42). Catalysed by branched-chain amino acid aminotransferase: PVLB_10475.

Reaction sequence 2:
1. L-Aspartate => 4-Phospho-L-aspartate. ATP + L-Aspartate <=> ADP + 4-Phospho-L-aspartate (R00480, EC 2.7.2.4). Catalysed by aspartate kinase: PVLB_17505.
2. 4-Phospho-L-aspartate => L-Aspartate 4-semialdehyde. L-Aspartate 4-semialdehyde + Orthophosphate + NADP+ <=> 4-Phospho-L-aspartate + NADPH + H+ (R02291, EC 1.2.1.11). Catalysed by aspartate-semialdehyde dehydrogenase: PVLB_07340.
3. L-Aspartate 4-semialdehyde => (2S,4S)-4-Hydroxy-2,3,4,5-tetrahydrodipicolinate. L-Aspartate 4-semialdehyde + Pyruvate <=> (2S,4S)-4-Hydroxy-2,3,4,5-tetrahydrodipicolinate + H2O (R10147, EC 4.3.3.7). Catalysed by 4-hydroxy-tetrahydrodipicolinate synthase: PVLB_18960.
4. (2S,4S)-4-Hydroxy-2,3,4,5-tetrahydrodipicolinate => 2,3,4,5-Tetrahydrodipicolinate. 2,3,4,5-Tetrahydrodipicolinate + NAD+ + H2O <=> (2S,4S)-4-Hydroxy-2,3,4,5-tetrahydrodipicolinate + NADH + H+ (R04198, EC 1.17.1.8). Catalysed by 4-hydroxy-tetrahydrodipicolinate reductase: PVLB_03455. Alternatively: 2,3,4,5-Tetrahydrodipicolinate + NADP+ + H2O <=> (2S,4S)-4-Hydroxy-2,3,4,5-tetrahydrodipicolinate + NADPH + H+ (R04199, EC 1.17.1.8). Catalysed by 4-hydroxy-tetrahydrodipicolinate reductase: PVLB_03455.
5. 2,3,4,5-Tetrahydrodipicolinate => N-Succinyl-2-L-amino-6-oxoheptanedioate. Succinyl-CoA + 2,3,4,5-Tetrahydrodipicolinate + H2O <=> CoA + N-Succinyl-2-L-amino-6-oxoheptanedioate (R04365, EC 2.3.1.117). Catalysed by 2,3,4,5-tetrahydropyridine-2,6-dicarboxylate N-succinyltransferase: PVLB_19515.
6. N-Succinyl-2-L-amino-6-oxoheptanedioate => N-Succinyl-LL-2,6-diaminoheptanedioate. N-Succinyl-LL-2,6-diaminoheptanedioate + 2-Oxoglutarate <=> N-Succinyl-2-L-amino-6-oxoheptanedioate + L-Glutamate (R04475, EC 2.6.1.17). Catalysed by acetylornithine/N-succinyldiaminopimelate aminotransferase: PVLB_23380; N-succinyldiaminopimelate aminotransferase: PVLB_19500.
7. N-Succinyl-LL-2,6-diaminoheptanedioate => LL-2,6-Diaminoheptanedioate. N-Succinyl-LL-2,6-diaminoheptanedioate + H2O <=> Succinate + LL-2,6-Diaminoheptanedioate (R02734, EC 3.5.1.18). Catalysed by succinyl-diaminopimelate desuccinylase: PVLB_19540.
8. LL-2,6-Diaminoheptanedioate <=> meso-2,6-Diaminoheptanedioate (R02735, EC 5.1.1.7). Catalysed by diaminopimelate epimerase: dapF (PVLB_01100).
9. meso-2,6-Diaminoheptanedioate => L-Lysine. meso-2,6-Diaminoheptanedioate <=> L-Lysine + CO2 (R00451, EC 4.1.1.20). Catalysed by diaminopimelate decarboxylase: PVLB_01105.

Reaction sequence 3:
1. 5-Phospho-alpha-D-ribose 1-diphosphate => 1-(5-Phospho-D-ribosyl)-ATP. 1-(5-Phospho-D-ribosyl)-ATP + Diphosphate <=> ATP + 5-Phospho-alpha-D-ribose 1-diphosphate (R01071, EC 2.4.2.17). Catalysed by ATP phosphoribosyltransferase: hisG (PVLB_20295); ATP phosphoribosyltransferase regulatory subunit: hisZ (PVLB_02745).
2. 1-(5-Phospho-D-ribosyl)-ATP => Phosphoribosyl-AMP. 1-(5-Phospho-D-ribosyl)-ATP + H2O <=> Phosphoribosyl-AMP + Diphosphate (R04035, EC 3.6.1.31). Catalysed by phosphoribosyl-ATP pyrophosphohydrolase: hisE (PVLB_02110).
3. Phosphoribosyl-AMP => 5-(5-Phospho-D-ribosylaminoformimino)-1-(5-phosphoribosyl)-imidazole-4-carboxamide. Phosphoribosyl-AMP + H2O <=> 5-(5-Phospho-D-ribosylaminoformimino)-1-(5-phosphoribosyl)-imidazole-4-carboxamide (R04037, EC 3.5.4.19). Catalysed by phosphoribosyl-AMP cyclohydrolase: hisI (PVLB_02115).
4. 5-(5-Phospho-D-ribosylaminoformimino)-1-(5-phosphoribosyl)-imidazole-4-carboxamide <=> N-(5'-Phospho-D-1'-ribulosylformimino)-5-amino-1-(5''-phospho-D-ribosyl)-4-imidazolecarboxamide (R04640, EC 5.3.1.16). Catalysed by phosphoribosylformimino-5-aminoimidazole carboxamide ribotide isomerase: PVLB_23815.
5. N-(5'-Phospho-D-1'-ribulosylformimino)-5-amino-1-(5''-phospho-D-ribosyl)-4-imidazolecarboxamide => D-erythro-1-(Imidazol-4-yl)glycerol 3-phosphate. N-(5'-Phospho-D-1'-ribulosylformimino)-5-amino-1-(5''-phospho-D-ribosyl)-4-imidazolecarboxamide + L-Glutamine <=> D-erythro-1-(Imidazol-4-yl)glycerol 3-phosphate + 1-(5'-Phosphoribosyl)-5-amino-4-imidazolecarboxamide + L-Glutamate (R04558, EC 4.3.2.10). Catalysed by imidazole glycerol-phosphate synthase subunit HisF: PVLB_23810; imidazole glycerol-phosphate synthase subunit HisH: hisH (PVLB_23825).
6. D-erythro-1-(Imidazol-4-yl)glycerol 3-phosphate => 3-(Imidazol-4-yl)-2-oxopropyl phosphate. D-erythro-1-(Imidazol-4-yl)glycerol 3-phosphate <=> 3-(Imidazol-4-yl)-2-oxopropyl phosphate + H2O (R03457, EC 4.2.1.19). Catalysed by imidazoleglycerol-phosphate dehydratase: hisB (PVLB_23830).
7. 3-(Imidazol-4-yl)-2-oxopropyl phosphate => L-Histidinol phosphate. L-Histidinol phosphate + 2-Oxoglutarate <=> 3-(Imidazol-4-yl)-2-oxopropyl phosphate + L-Glutamate (R03243, EC 2.6.1.9). Catalysed by histidinol-phosphate aminotransferase: PVLB_20285.
8. L-Histidinol phosphate => L-Histidinol. L-Histidinol phosphate + H2O <=> L-Histidinol + Orthophosphate (R03013, EC 3.1.3.15). Catalysed by histidinol-phosphatase: PVLB_12195; histidinol-phosphatase: PVLB_01330, PVLB_06275.
9. L-Histidinol => L-Histidinal. L-Histidinol + NAD+ <=> L-Histidinal + NADH + H+ (R03012, EC 1.1.1.23). Catalysed by histidinol dehydrogenase: hisD (PVLB_20290).
10. L-Histidinal => L-Histidine. L-Histidinal + H2O + NAD+ <=> L-Histidine + NADH + H+ (R01163, EC 1.1.1.23). Catalysed by histidinol dehydrogenase: hisD.

Reaction sequence 4:
1. Phosphoenolpyruvate + D-Erythrose 4-phosphate => 2-Dehydro-3-deoxy-D-arabino-heptonate 7-phosphate. Phosphoenolpyruvate + D-Erythrose 4-phosphate + H2O <=> 2-Dehydro-3-deoxy-D-arabino-heptonate 7-phosphate + Orthophosphate (R01826, EC 2.5.1.54). Catalysed by 3-deoxy-7-phosphoheptulonate synthase: PVLB_06945, PVLB_08330, PVLB_13280.
2. 2-Dehydro-3-deoxy-D-arabino-heptonate 7-phosphate => 3-Dehydroquinate. 2-Dehydro-3-deoxy-D-arabino-heptonate 7-phosphate <=> 3-Dehydroquinate + Orthophosphate (R03083, EC 4.2.3.4). Catalysed by 3-dehydroquinate synthase: aroB (PVLB_01680).
3. 3-Dehydroquinate => 3-Dehydroshikimate. 3-Dehydroquinate <=> 3-Dehydroshikimate + H2O (R03084, EC 4.2.1.10). Catalysed by 3-dehydroquinate dehydratase II: PVLB_13415, PVLB_14620, PVLB_22220.
4. 3-Dehydroshikimate => Shikimate. Shikimate + NADP+ <=> 3-Dehydroshikimate + NADPH + H+ (R02413, EC 1.1.1.25). Catalysed by shikimate dehydrogenase: aroE (PVLB_00465), PVLB_13420, PVLB_15255.
5. Shikimate => Shikimate 3-phosphate. ATP + Shikimate <=> ADP + Shikimate 3-phosphate (R02412, EC 2.7.1.71). Catalysed by shikimate kinase: aroK (PVLB_01675).
6. Shikimate 3-phosphate => 5-O-(1-Carboxyvinyl)-3-phosphoshikimate. Phosphoenolpyruvate + Shikimate 3-phosphate <=> Orthophosphate + 5-O-(1-Carboxyvinyl)-3-phosphoshikimate (R03460, EC 2.5.1.19). Catalysed by cyclohexadieny/prephenate dehydrogenase / 3-phosphoshikimate 1-carboxyvinyltransferase: PVLB_06515.
7. 5-O-(1-Carboxyvinyl)-3-phosphoshikimate => Chorismate. 5-O-(1-Carboxyvinyl)-3-phosphoshikimate <=> Chorismate + Orthophosphate (R01714, EC 4.2.3.5). Catalysed by chorismate synthase: PVLB_06790.

Reaction sequence 5:
1. Chorismate => Anthranilate. Chorismate + Ammonia <=> Anthranilate + Pyruvate + H2O (R00985, EC 4.1.3.27). Catalysed by anthranilate synthase component I: PVLB_23120; anthranilate synthase component II: PVLB_23105. Alternatively: Chorismate + L-Glutamine <=> Anthranilate + Pyruvate + L-Glutamate (R00986, EC 4.1.3.27). Catalysed by anthranilate synthase component I: PVLB_23120; anthranilate synthase component II: PVLB_23105.
2. Anthranilate => N-(5-Phospho-D-ribosyl)anthranilate. N-(5-Phospho-D-ribosyl)anthranilate + Diphosphate <=> Anthranilate + 5-Phospho-alpha-D-ribose 1-diphosphate (R01073, EC 2.4.2.18). Catalysed by anthranilate phosphoribosyltransferase: trpD (PVLB_23100).
3. N-(5-Phospho-D-ribosyl)anthranilate <=> 1-(2-Carboxyphenylamino)-1-deoxy-D-ribulose 5-phosphate (R03509, EC 5.3.1.24). Catalysed by phosphoribosylanthranilate isomerase: PVLB_07360.
4. 1-(2-Carboxyphenylamino)-1-deoxy-D-ribulose 5-phosphate => Indoleglycerol phosphate. 1-(2-Carboxyphenylamino)-1-deoxy-D-ribulose 5-phosphate <=> Indoleglycerol phosphate + CO2 + H2O (R03508, EC 4.1.1.48). Catalysed by indole-3-glycerol phosphate synthase: trpC (PVLB_23095).
5. Indoleglycerol phosphate => L-Tryptophan. L-Serine + Indoleglycerol phosphate <=> L-Tryptophan + D-Glyceraldehyde 3-phosphate + H2O (R02722, EC 4.2.1.20). Catalysed by tryptophan synthase alpha chain: trpA (PVLB_00500); tryptophan synthase beta chain: PVLB_00505.

Reaction sequence 6:
1. L-Glutamate => N-Acetyl-L-glutamate. Acetyl-CoA + L-Glutamate <=> CoA + N-Acetyl-L-glutamate (R00259, EC 2.3.1.1). Catalysed by glutamate N-acetyltransferase / amino-acid N-acetyltransferase: argJ (PVLB_04555); amino-acid N-acetyltransferase: PVLB_24615.
2. N-Acetyl-L-glutamate => N-Acetyl-L-glutamate 5-phosphate. ATP + N-Acetyl-L-glutamate <=> ADP + N-Acetyl-L-glutamate 5-phosphate (R02649, EC 2.7.2.8). Catalysed by acetylglutamate kinase: PVLB_25050.
3. N-Acetyl-L-glutamate 5-phosphate => N-Acetyl-L-glutamate 5-semialdehyde. N-Acetyl-L-glutamate 5-semialdehyde + Orthophosphate + NADP+ <=> N-Acetyl-L-glutamate 5-phosphate + NADPH + H+ (R03443, EC 1.2.1.38). Catalysed by N-acetyl-gamma-glutamyl-phosphate reductase: PVLB_10495, argC (PVLB_23045).
4. N-Acetyl-L-glutamate 5-semialdehyde => N-Acetylornithine. N-Acetylornithine + 2-Oxoglutarate <=> N-Acetyl-L-glutamate 5-semialdehyde + L-Glutamate (R02283, EC 2.6.1.11). Catalysed by acetylornithine/N-succinyldiaminopimelate aminotransferase: PVLB_23380.
5. N-Acetylornithine => L-Ornithine. N-Acetylornithine + H2O <=> Acetate + L-Ornithine (R00669, EC 3.5.1.16). Catalysed by acetylornithine deacetylase: PVLB_24620. Alternatively: N-Acetylornithine + L-Glutamate <=> L-Ornithine + N-Acetyl-L-glutamate (R02282, EC 2.3.1.35). Catalysed by glutamate N-acetyltransferase / amino-acid N-acetyltransferase: argJ.

Reaction sequence 7:
1. Glycerone phosphate <=> D-Glyceraldehyde 3-phosphate. D-Glyceraldehyde 3-phosphate <=> Glycerone phosphate (R01015, EC 5.3.1.1). Catalysed by triosephosphate isomerase (TIM): tpiA (PVLB_03505).
2. D-Glyceraldehyde 3-phosphate <=> 3-Phospho-D-glyceroyl phosphate. D-Glyceraldehyde 3-phosphate + Orthophosphate + NAD+ <=> 3-Phospho-D-glyceroyl phosphate + NADH + H+ (R01061, EC 1.2.1.12). Catalysed by glyceraldehyde 3-phosphate dehydrogenase (phosphorylating): PVLB_07960, PVLB_20120.
3. 3-Phospho-D-glyceroyl phosphate <=> 3-Phospho-D-glycerate. ATP + 3-Phospho-D-glycerate <=> ADP + 3-Phospho-D-glyceroyl phosphate (R01512, EC 2.7.2.3). Catalysed by phosphoglycerate kinase: pgk (PVLB_02365).
4. 3-Phospho-D-glycerate <=> 2-Phospho-D-glycerate. 2-Phospho-D-glycerate <=> 3-Phospho-D-glycerate (R01518, EC 5.4.2.12). Catalysed by 2,3-bisphosphoglycerate-independent phosphoglycerate mutase: PVLB_01885.
5. 2-Phospho-D-glycerate <=> Phosphoenolpyruvate. 2-Phospho-D-glycerate <=> Phosphoenolpyruvate + H2O (R00658, EC 4.2.1.11). Catalysed by enolase 1/2/3: eno (PVLB_19385).
6. Phosphoenolpyruvate => Pyruvate. ATP + Pyruvate <=> ADP + Phosphoenolpyruvate (R00200, EC 2.7.1.40). Catalysed by pyruvate kinase: PVLB_04820, PVLB_16845.

Reaction sequence 8:
1. L-Aspartate => 4-Phospho-L-aspartate. Reaction R00480 (PVLB_17505), as in step 1 of reaction sequence 2.
2. 4-Phospho-L-aspartate => L-Aspartate 4-semialdehyde. Reaction R02291 (PVLB_07340), as in step 2 of reaction sequence 2.
3. L-Aspartate 4-semialdehyde => L-Homoserine. L-Homoserine + NAD+ <=> L-Aspartate 4-semialdehyde + NADH + H+ (R01773, EC 1.1.1.3). Catalysed by homoserine dehydrogenase: PVLB_19790. Alternatively: L-Homoserine + NADP+ <=> L-Aspartate 4-semialdehyde + NADPH + H+ (R01775, EC 1.1.1.3). Catalysed by homoserine dehydrogenase: PVLB_19790.
4. L-Homoserine => O-Phospho-L-homoserine. ATP + L-Homoserine <=> ADP + O-Phospho-L-homoserine (R01771, EC 2.7.1.39). Catalysed by homoserine kinase type II: PVLB_00700.
5. O-Phospho-L-homoserine => L-Threonine. O-Phospho-L-homoserine + H2O <=> L-Threonine + Orthophosphate (R01466, EC 4.2.3.1). Catalysed by threonine synthase: PVLB_19785.

Reaction sequence 9:
1. D-Fructose 6-phosphate + D-Glyceraldehyde 3-phosphate <=> D-Erythrose 4-phosphate + D-Xylulose 5-phosphate (R01067, EC 2.2.1.1). Catalysed by transketolase: PVLB_02355.
2. D-Erythrose 4-phosphate + D-Fructose 6-phosphate <=> Sedoheptulose 7-phosphate + D-Glyceraldehyde 3-phosphate. Sedoheptulose 7-phosphate + D-Glyceraldehyde 3-phosphate <=> D-Erythrose 4-phosphate + D-Fructose 6-phosphate (R08575, EC 2.2.1.2). Catalysed by transaldolase: PVLB_08050.
3. Sedoheptulose 7-phosphate + D-Glyceraldehyde 3-phosphate <=> D-Ribose 5-phosphate + D-Xylulose 5-phosphate (R01641, EC 2.2.1.1). Catalysed by transketolase: PVLB_02355.
4. D-Xylulose 5-phosphate <=> D-Ribulose 5-phosphate. D-Ribulose 5-phosphate <=> D-Xylulose 5-phosphate (R01529, EC 5.1.3.1). Catalysed by ribulose-phosphate 3-epimerase: PVLB_23130.
5. D-Ribulose 5-phosphate <=> D-Ribose 5-phosphate. D-Ribose 5-phosphate <=> D-Ribulose 5-phosphate (R01056, EC 5.3.1.6). Catalysed by ribose 5-phosphate isomerase A: PVLB_01315.

Reaction sequence 10:
1. 3-Phospho-D-glycerate <=> 3-Phosphonooxypyruvate. 3-Phospho-D-glycerate + NAD+ <=> 3-Phosphonooxypyruvate + NADH + H+ (R01513, EC 1.1.1.95). Catalysed by D-3-phosphoglycerate dehydrogenase / 2-oxoglutarate reductase: PVLB_24465.
2. 3-Phosphonooxypyruvate <=> O-Phospho-L-serine. O-Phospho-L-serine + 2-Oxoglutarate <=> 3-Phosphonooxypyruvate + L-Glutamate (R04173, EC 2.6.1.52). Catalysed by phosphoserine aminotransferase: PVLB_06505.
3. O-Phospho-L-serine => L-Serine. O-Phospho-L-serine + H2O <=> L-Serine + Orthophosphate (R00582, EC 3.1.3.3). Catalysed by phosphoserine phosphatase: PVLB_02645.

Reaction sequence 11:
1. Chorismate <=> Prephenate (R01715, EC 5.4.99.5). Catalysed by chorismate mutase: PVLB_01930; chorismate mutase / prephenate dehydratase: PVLB_06510.
2. Prephenate => Phenylpyruvate. Prephenate <=> Phenylpyruvate + H2O + CO2 (R01373, EC 4.2.1.51). Catalysed by chorismate mutase / prephenate dehydratase: PVLB_06510.
3. Phenylpyruvate => L-Phenylalanine. L-Phenylalanine + 2-Oxoglutarate <=> Phenylpyruvate + L-Glutamate (R00694, EC 2.6.1.57, 2.6.1.9). Catalysed by histidinol-phosphate aminotransferase: PVLB_20285; aromatic-amino-acid transaminase: PVLB_07250, PVLB_11440.

Reaction sequence 12:
1. Chorismate => Prephenate. Reaction R01715 (PVLB_01930, PVLB_06510), as in step 1 of reaction sequence 11.
2. Prephenate => L-Arogenate. Oxaloacetate + L-Arogenate <=> L-Aspartate + Prephenate (R01731, EC 2.6.1.57). Catalysed by aromatic-amino-acid transaminase: PVLB_07250, PVLB_11440.
3. L-Arogenate => L-Tyrosine. L-Arogenate + NAD+ <=> L-Tyrosine + CO2 + NADH + H+ (R00732, EC 1.3.1.43). Catalysed by cyclohexadieny/prephenate dehydrogenase / 3-phosphoshikimate 1-carboxyvinyltransferase: PVLB_06515.

Reaction sequence 13:
1. Oxaloacetate + Acetyl-CoA => Citrate. Citrate + CoA <=> Acetyl-CoA + H2O + Oxaloacetate (R00351, EC 2.3.3.1, 2.3.3.5). Catalysed by citrate synthase: gltA (PVLB_16320); 2-methylcitrate synthase: PVLB_08385.
2. Citrate => Isocitrate. Citrate <=> cis-Aconitate + H2O (R01325, EC 4.2.1.3). Catalysed by aconitate hydratase: acnA (PVLB_07775); aconitate hydratase 2 / 2-methylisocitrate dehydratase: PVLB_08405. Then: Isocitrate <=> cis-Aconitate + H2O (R01900, EC 4.2.1.3). Catalysed by aconitate hydratase: acnA; aconitate hydratase 2 / 2-methylisocitrate dehydratase: PVLB_08405. Alternatively: Citrate <=> Isocitrate (R01324, EC 4.2.1.3). Catalysed by aconitate hydratase: acnA; aconitate hydratase 2 / 2-methylisocitrate dehydratase: PVLB_08405.
3. Isocitrate => 2-Oxoglutarate. Isocitrate + NADP+ <=> Oxalosuccinate + NADPH + H+ (R01899, EC 1.1.1.42). Catalysed by isocitrate dehydrogenase: PVLB_14970, PVLB_14975. Then: Oxalosuccinate <=> 2-Oxoglutarate + CO2 (R00268, EC 1.1.1.42). Catalysed by isocitrate dehydrogenase: PVLB_14970, PVLB_14975. Alternatively: Isocitrate + NADP+ <=> 2-Oxoglutarate + CO2 + NADPH + H+ (R00267, EC 1.1.1.42). Catalysed by isocitrate dehydrogenase: PVLB_14970, PVLB_14975.

Reaction sequence 14:
1. L-Glutamate => L-Glutamyl 5-phosphate. ATP + L-Glutamate <=> ADP + L-Glutamyl 5-phosphate (R00239, EC 2.7.2.11). Catalysed by glutamate 5-kinase: PVLB_21615.
2. L-Glutamyl 5-phosphate => L-Glutamate 5-semialdehyde. L-Glutamate 5-semialdehyde + Orthophosphate + NADP+ <=> L-Glutamyl 5-phosphate + NADPH + H+ (R03313, EC 1.2.1.41). Catalysed by glutamate-5-semialdehyde dehydrogenase: proA (PVLB_22325).
3. L-Glutamate 5-semialdehyde => (S)-1-Pyrroline-5-carboxylate. L-Glutamate 5-semialdehyde <=> (S)-1-Pyrroline-5-carboxylate + H2O (R03314). Non-enzymatic.
4. (S)-1-Pyrroline-5-carboxylate => L-Proline. L-Proline + NADP+ <=> (S)-1-Pyrroline-5-carboxylate + NADPH + H+ (R01251, EC 1.5.1.2). Catalysed by pyrroline-5-carboxylate reductase: PVLB_01595.

Reaction sequence 15:
1. Carbamoyl phosphate + L-Ornithine => L-Citrulline. Carbamoyl phosphate + L-Ornithine <=> Orthophosphate + L-Citrulline (R01398, EC 2.1.3.3). Catalysed by ornithine carbamoyltransferase: PVLB_05390, PVLB_20165.
2. L-Citrulline + L-Aspartate => N-(L-Arginino)succinate. ATP + L-Citrulline + L-Aspartate <=> AMP + Diphosphate + N-(L-Arginino)succinate (R01954, EC 6.3.4.5). Catalysed by argininosuccinate synthase: PVLB_05435.
3. N-(L-Arginino)succinate => L-Arginine + Fumarate. N-(L-Arginino)succinate <=> Fumarate + L-Arginine (R01086, EC 4.3.2.1). Catalysed by argininosuccinate lyase: PVLB_01150.

Reaction sequence 16:
1. L-Serine => O-Acetyl-L-serine. L-Serine + Acetyl-CoA <=> O-Acetyl-L-serine + CoA (R00586, EC 2.3.1.30). Catalysed by serine O-acetyltransferase: PVLB_12085, PVLB_20735, PVLB_24425.
2. O-Acetyl-L-serine + Hydrogen sulfide => L-Cysteine. O-Acetyl-L-serine + Hydrogen sulfide <=> L-Cysteine + Acetate (R00897, EC 2.5.1.47). Catalysed by cysteine synthase: PVLB_18325.

Reaction sequence 17 (genes listed for only part of it):
1. L-Aspartate => 4-Phospho-L-aspartate. Reaction R00480 (PVLB_17505), as in step 1 of reaction sequence 2.
2. 4-Phospho-L-aspartate => L-Aspartate 4-semialdehyde. Reaction R02291 (PVLB_07340), as in step 2 of reaction sequence 2.
3. L-Aspartate 4-semialdehyde => L-Homoserine. Reaction R01773 (PVLB_19790), as in step 3 of reaction sequence 8. Alternatively: Reaction R01775 (PVLB_19790), as in step 3 of reaction sequence 8.
4. L-Homoserine => O-Succinyl-L-homoserine. Succinyl-CoA + L-Homoserine <=> CoA + O-Succinyl-L-homoserine (R01777, EC 2.3.1.46). Catalysed by homoserine O-acetyltransferase/O-succinyltransferase: metX (PVLB_01585).
5. O-Succinyl-L-homoserine => L-Cystathionine. Reaction R03260.
6. From the product of step 3: L-Homoserine => O-Phospho-L-homoserine. Reaction R01771 (PVLB_00700), as in step 4 of reaction sequence 8.
7. O-Phospho-L-homoserine => L-Cystathionine. Reaction R13363.
8. L-Cystathionine => L-Homocysteine. Reaction R01286.
9. L-Homocysteine => L-Methionine. 5-Methyltetrahydrofolate + L-Homocysteine <=> Tetrahydrofolate + L-Methionine (R00946, EC 2.1.1.13). Catalysed by 5-methyltetrahydrofolate--homocysteine methyltransferase: metH (PVLB_14810). Alternatively: 5-Methyltetrahydropteroyltri-L-glutamate + L-Homocysteine <=> Tetrahydropteroyltri-L-glutamate + L-Methionine (R04405, EC 2.1.1.14). Catalysed by 5-methyltetrahydropteroyltriglutamate--homocysteine methyltransferase: PVLB_03945.

Reaction sequence 18:
1. Chorismate => Prephenate. Reaction R01715 (PVLB_01930, PVLB_06510), as in step 1 of reaction sequence 11.
2. Prephenate => 3-(4-Hydroxyphenyl)pyruvate. Prephenate + NAD+ <=> 3-(4-Hydroxyphenyl)pyruvate + CO2 + NADH + H+ (R01728, EC 1.3.1.12). Catalysed by cyclohexadieny/prephenate dehydrogenase / 3-phosphoshikimate 1-carboxyvinyltransferase: PVLB_06515.
3. 3-(4-Hydroxyphenyl)pyruvate => L-Tyrosine. L-Tyrosine + 2-Oxoglutarate <=> 3-(4-Hydroxyphenyl)pyruvate + L-Glutamate (R00734, EC 2.6.1.57, 2.6.1.9). Catalysed by histidinol-phosphate aminotransferase: PVLB_20285; aromatic-amino-acid transaminase: PVLB_07250, PVLB_11440.

Reaction sequence 19 (genes listed for only part of it):
1. Pyruvate => (R)-2-Methylmalate. Reaction R07399.
2. (R)-2-Methylmalate => 2-Methylmaleate. (R)-2-Methylmalate <=> 2-Methylmaleate + H2O (R03896, EC 4.2.1.35). Catalysed by 3-isopropylmalate/(R)-2-methylmalate dehydratase large subunit: PVLB_07320; 3-isopropylmalate/(R)-2-methylmalate dehydratase small subunit: leuD (PVLB_07325).
3. 2-Methylmaleate => D-erythro-3-Methylmalate. 2-Methylmaleate + H2O <=> D-erythro-3-Methylmalate (R03898, EC 4.2.1.35). Catalysed by 3-isopropylmalate/(R)-2-methylmalate dehydratase large subunit: PVLB_07320; 3-isopropylmalate/(R)-2-methylmalate dehydratase small subunit: leuD.
4. D-erythro-3-Methylmalate => 2-Oxobutanoate. 2-Oxobutanoate + CO2 + NADH + H+ <=> D-erythro-3-Methylmalate + NAD+ (R00994, EC 1.1.1.85). Catalysed by 3-isopropylmalate dehydrogenase: PVLB_07335.

Further reactions:
- N-Acetyl-L-citrulline => L-Citrulline. N-Acetyl-L-citrulline + H2O <=> Acetate + L-Citrulline (R09107, EC 3.5.1.16). Catalysed by acetylornithine deacetylase: PVLB_24620.
- L-Threonine => 2-Oxobutanoate. L-Threonine <=> 2-Oxobutanoate + Ammonia (R00996, EC 4.3.1.19). Catalysed by threonine dehydratase: PVLB_01320, PVLB_02405, PVLB_11995, PVLB_18165; L-serine/L-threonine ammonia-lyase: PVLB_10895.
- L-Methionine => S-Adenosyl-L-methionine. Orthophosphate + Diphosphate + S-Adenosyl-L-methionine <=> ATP + L-Methionine + H2O (R00177, EC 2.5.1.6). Catalysed by S-adenosylmethionine synthetase: PVLB_02345.
- S-Adenosyl-L-homocysteine => S-Ribosyl-L-homocysteine. S-Adenosyl-L-homocysteine + H2O <=> S-Ribosyl-L-homocysteine + Adenine (R00194, EC 3.2.2.9). Catalysed by adenosylhomocysteine nucleosidase: PVLB_12610.
- L-Cystathionine => L-Cysteine. L-Cystathionine + H2O <=> L-Cysteine + Ammonia + 2-Oxobutanoate (R01001, EC 4.4.1.1). Catalysed by cystathionine gamma-lyase: PVLB_18455.
- D-Fructose 1,6-bisphosphate <=> D-Glyceraldehyde 3-phosphate. D-Fructose 1,6-bisphosphate <=> Glycerone phosphate + D-Glyceraldehyde 3-phosphate (R01068, EC 4.1.2.13). Catalysed by fructose-bisphosphate aldolase, class II: PVLB_02380.
- L-Arogenate => L-Phenylalanine. L-Arogenate <=> L-Phenylalanine + H2O + CO2 (R00691, EC 4.2.1.51). Catalysed by chorismate mutase / prephenate dehydratase: PVLB_06510.
- D-Ribose 5-phosphate => 5-Phospho-alpha-D-ribose 1-diphosphate. ATP + D-Ribose 5-phosphate <=> AMP + 5-Phospho-alpha-D-ribose 1-diphosphate (R01049, EC 2.7.6.1). Catalysed by ribose-phosphate pyrophosphokinase: PVLB_14340, PVLB_21440.
- L-Aspartate 4-semialdehyde => L-2,4-Diaminobutanoate. L-Glutamate + L-Aspartate 4-semialdehyde <=> 2-Oxoglutarate + L-2,4-Diaminobutanoate (R06977, EC 2.6.1.76). Catalysed by diaminobutyrate-2-oxoglutarate transaminase: PVLB_16470.
- Pyruvate => Oxaloacetate. ATP + Pyruvate + HCO3- <=> ADP + Orthophosphate + Oxaloacetate (R00344, EC 6.4.1.1). Catalysed by pyruvate carboxylase subunit A: PVLB_25330; pyruvate carboxylase subunit B: PVLB_25325.
- 3-Methyl-2-oxobutanoic acid => alpha-Isopropylmalate. alpha-Isopropylmalate + CoA <=> Acetyl-CoA + 3-Methyl-2-oxobutanoic acid + H2O (R01213, EC 2.3.3.13). Catalysed by 2-isopropylmalate synthase: PVLB_20045.
- alpha-Isopropylmalate => (2R,3S)-3-Isopropylmalate. (2R,3S)-3-Isopropylmalate <=> alpha-Isopropylmalate (R10170, EC 4.2.1.33). Catalysed by 3-isopropylmalate/(R)-2-methylmalate dehydratase large subunit: PVLB_07320; 3-isopropylmalate/(R)-2-methylmalate dehydratase small subunit: leuD.
- (2R,3S)-3-Isopropylmalate => 4-Methyl-2-oxopentanoate. (2R,3S)-3-Isopropylmalate + NAD+ <=> 4-Methyl-2-oxopentanoate + CO2 + NADH + H+ (R10052, EC 1.1.1.85). Catalysed by 3-isopropylmalate dehydrogenase: PVLB_07335.
- L-Aspartate => L-Asparagine. ATP + L-Aspartate + L-Glutamine + H2O <=> AMP + Diphosphate + L-Asparagine + L-Glutamate (R00578, EC 6.3.5.4). Catalysed by asparagine synthase (glutamine-hydrolysing): PVLB_06420, PVLB_06605, PVLB_12335.
- L-Glutamate => L-Glutamine. ATP + L-Glutamate + Ammonia <=> ADP + Orthophosphate + L-Glutamine (R00253, EC 6.3.1.2). Catalysed by glutamine synthetase: PVLB_01935, PVLB_08555, PVLB_11055, PVLB_12140, PVLB_17440, PVLB_18105, PVLB_24605, PVLB_24610, PVLB_25090.
- L-Glutamine => L-Glutamate. 2 L-Glutamate + NADP+ <=> L-Glutamine + 2-Oxoglutarate + NADPH + H+ (R00114, EC 1.4.1.13). Catalysed by glutamate synthase (NADPH) large chain: gltB (PVLB_01690); glutamate synthase (NADPH) small chain: gltD (PVLB_01695).
- L-Threonine <=> Glycine. L-Threonine <=> Glycine + Acetaldehyde (R00751, EC 4.1.2.48). Catalysed by threonine aldolase: PVLB_23670.
- Glycine <=> L-Serine. 5,10-Methylenetetrahydrofolate + Glycine + H2O <=> Tetrahydrofolate + L-Serine (R00945, EC 2.1.2.1). Catalysed by glycine hydroxymethyltransferase: glyA (PVLB_21715), PVLB_23665.
- L-Serine => Pyruvate. L-Serine <=> Pyruvate + Ammonia (R00220, EC 4.3.1.17, 4.3.1.19). Catalysed by L-serine dehydratase: PVLB_12125, PVLB_20195, PVLB_23790; threonine dehydratase: PVLB_01320, PVLB_02405, PVLB_11995, PVLB_18165; L-serine/L-threonine ammonia-lyase: PVLB_10895.
- L-Ornithine => L-Proline. L-Ornithine <=> L-Proline + Ammonia (R00671, EC 4.3.1.12). Catalysed by ornithine cyclodeaminase: PVLB_08190.
- 2-Oxoglutarate <=> L-Glutamate. L-Alanine + 2-Oxoglutarate <=> Pyruvate + L-Glutamate (R00258, EC 2.6.1.2). Catalysed by alanine-synthesizing transaminase: PVLB_06975.
- (S)-1-Pyrroline-5-carboxylate => L-Proline. L-Proline + NAD+ <=> (S)-1-Pyrroline-5-carboxylate + NADH + H+ (R01248, EC 1.5.1.2). Catalysed by pyrroline-5-carboxylate reductase: PVLB_01595.
- O-Phospho-L-serine => L-Cysteine. O-Phospho-L-serine + Hydrogen sulfide <=> L-Cysteine + Orthophosphate (R07274, EC 2.5.1.47). Catalysed by cysteine synthase: PVLB_18325.
- L-Phenylalanine => L-Tyrosine. Tetrahydrobiopterin + L-Phenylalanine + Oxygen <=> Dihydrobiopterin + L-Tyrosine + H2O (R01795, EC 1.14.16.1). Catalysed by phenylalanine-4-hydroxylase: phhA (PVLB_17595).
- O-Acetyl-L-serine => S-Sulfo-L-cysteine. O-Acetyl-L-serine + Thiosulfate <=> S-Sulfo-L-cysteine + Acetate (R03132, EC 2.5.1.144). Catalysed by S-sulfo-L-cysteine synthase (O-acetyl-L-serine-dependent): cysM (PVLB_05975).
- L-Histidinol => L-Histidine. L-Histidinol + 2 NAD+ + H2O <=> L-Histidine + 2 NADH + 2 H+ (R01158, EC 1.1.1.23). Catalysed by histidinol dehydrogenase: hisD.
- L-Leucine <=> 4-Methyl-2-oxopentanoate. L-Leucine + 2-Oxoglutarate <=> 4-Methyl-2-oxopentanoate + L-Glutamate (R01090, EC 2.6.1.42). Catalysed by branched-chain amino acid aminotransferase: PVLB_10475.

Name of this pathway: Biosynthesis of amino acids - Pseudomonas sp. VLB120
KEGG pathway psv01230
Class: Pathway map

This map presents a modular architecture of the biosynthesis pathways of twenty amino acids, which may be viewed as consisting of the core part and its extensions. The core part is the KEGG module for conversion of three-carbon compounds from glyceraldehyde-3P to pyruvate, together with the pathways around serine and glycine. This KEGG module is the most conserved one in the KEGG MODULE database and is found in almost all the completely sequenced genomes. The extensions are the pathways containing the reaction modules RM001, RM033, RM032, and RM002 for biosynthesis of branched-chain amino acids (left) and basic amino acids (bottom), and the pathways for biosynthesis of histidine and aromatic amino acids (top right). It is interesting to note that the so-called essential amino acids that cannot be synthesized in human and other organisms generally appear in these extensions. Furthermore, the bottom extension of basic amino acids appears to be most divergent containing multiple pathways for lysine biosynthesis and multiple gene sets for arginine biosynthesis.

Modules complete in this genome:
- Valine/isoleucine biosynthesis, pyruvate => valine / 2-oxobutanoate => isoleucine (M00019)
- Serine biosynthesis, glycerate-3P => serine (M00020)
- Cysteine biosynthesis, serine => cysteine (M00021)
- Shikimate pathway, phosphoenolpyruvate + erythrose-4P => chorismate (M00022)
- Tryptophan biosynthesis, chorismate => tryptophan (M00023)
- Phenylalanine biosynthesis, chorismate => phenylpyruvate => phenylalanine (M00024)
- Histidine biosynthesis, PRPP => histidine (M00026)
- Ornithine biosynthesis, glutamate => ornithine (M00028)
- Tyrosine biosynthesis, chorismate => arogenate => tyrosine (M00040)
- Citrate cycle, first carbon oxidation, oxaloacetate => 2-oxoglutarate (M00010)
- Glycolysis, core module involving three-carbon compounds (M00002)
- PRPP biosynthesis, ribose-5P => PRPP (M00005)
- Pentose phosphate pathway, non-oxidative phase, fructose-6P => ribose-5P (M00007)
- Proline biosynthesis, glutamate => proline (M00015)
- Lysine biosynthesis, succinyl-DAP pathway, aspartate => lysine (M00016)
- Threonine biosynthesis, aspartate => homoserine => threonine (M00018)
- Isoleucine biosynthesis, threonine => 2-oxobutanoate => isoleucine (M00570)
- Leucine biosynthesis, 2-oxoisovalerate => 2-oxoisocaproate (M00432)
- Arginine biosynthesis, ornithine => arginine (M00844)
